Galactose metabolism in an organism or community that the file does not name
Subsystem of GCF_964248735.1 (pascalaldo/bigg_models_data), a genome-scale metabolic model of an organism or community that the file does not name. It holds 4 reactions and 4 genes.
The model file names no subsystems; reactions are grouped by the subsystem or pathway that their identifiers have in BiGG, VMH, KEGG or MetaCyc, so a group may be only a fragment of its pathway.

- D-Galactose 6-phosphate ⇌ D-Tagatose 6-phosphate in the cytosol. Galactose-6-phosphate isomerase, encoded by CLOINNGCF_964248735_17440.
- CTP + D-Tagatose 6-phosphate → CDP + H+ + D-Tagatose 1,6-biphosphate in the cytosol. CT6PT, encoded by CLOINNGCF_964248735_13485.
- D-Tagatose 6-phosphate + UTP → H+ + D-Tagatose 1,6-biphosphate + UDP in the cytosol. UT6PT, encoded by CLOINNGCF_964248735_13485.
- Beta D-Galactose → D-Galactose in the cytosol. Aldose 1-epimerase (galactose) (EC 5.1.3.3), encoded by CLOINNGCF_964248735_05960 or CLOINNGCF_964248735_12255.

Genes: CLOINNGCF_964248735_13485, CLOINNGCF_964248735_17440, CLOINNGCF_964248735_05960, CLOINNGCF_964248735_12255